382_genome (pavan-kumar-s/community_modelling): D-galacturonate degradation I
Organism: an organism or community that the file does not name
11 reactions and 7 genes.

1. D-glucuronate aldose-ketose-isomerase, EC 5.3.1.12
   Glucuronate <-> D-Fructuronate  (cytosol)
   Genes: NODE_1_1796170_1794761

2. D-glucuronate aldose-ketose-isomerase, EC 5.3.1.12
   beta-D-Glucuronic acid <-> D-Fructuronate  (cytosol)
   Genes: NODE_1_1796170_1794761

3. D-altronate hydro-lyase (2-dehydro-3-deoxy-D-gluconate-forming), EC 4.2.1.7
   D-Altronate -> H2O + 2-keto-3-deoxygluconate  (cytosol)
   Genes: NODE_1_1794737_1793259 or NODE_1_1824038_1825606

4. ATP:2-dehydro-3-deoxy-D-gluconate 6-phosphotransferase, EC 2.7.1.178, 2.7.1.45
   ATP + 2-keto-3-deoxygluconate -> H+ + ADP + 2-Keto-3-deoxy-6-phosphogluconate  (cytosol)
   Genes: NODE_1_2226707_2227633

5. 2-dehydro-3-deoxy-D-gluconate-6-phosphate D-glyceraldehyde-3-phosphate-lyase, EC 4.1.2.55, 4.1.2.14
   2-Keto-3-deoxy-6-phosphogluconate <-> Pyruvate + Glyceraldehyde3-phosphate  (cytosol)
   Genes: NODE_1_413075_412437

6. 2-dehydro-3-deoxy-D-galactonate-6-phosphate D-glyceraldehyde-3-phosphate-lyase (pyruvate-forming), EC 4.1.2.55, 4.1.2.14
   2-Dehydro-3-deoxy-D-galactonate 6-phosphate <-> Pyruvate + Glyceraldehyde3-phosphate  (cytosol)
   Genes: NODE_1_413075_412437 or NODE_1_2433759_2433145

7. D-4-Hydroxy-2-oxoglutarate glyoxylate-lyase, EC 4.1.2.55, 4.1.2.14
   (2R)-2-hydroxy-4-oxopentanedioate <-> Pyruvate + Glyoxalate  (cytosol)
   Genes: NODE_1_413075_412437

8. ATP:2-dehydro-3-deoxy-D-gluconate 6-phosphotransferase, EC 2.7.1.178, 2.7.1.45
   ATP + 2-keto-3-deoxygluconate -> H+ + ADP + 2-Dehydro-3-deoxy-D-galactonate 6-phosphate  (cytosol)
   Genes: NODE_1_2226707_2227633

9. D-Galacturonate aldose-ketose-isomerase, EC 5.3.1.12
   D-Galacturonate <-> D-Tagaturonate  (cytosol)
   Genes: NODE_1_1796170_1794761

10. D-Altronate:NAD+ 3-oxidoreductase, EC 1.1.1.58
   NAD + D-Altronate <-> H+ + NADH + D-Tagaturonate  (cytosol)
   Genes: NODE_1_119567_118119

11. D-Galacturonate aldose-ketose-isomerase, EC 5.3.1.12
   galacturonate <-> D-Tagaturonate  (cytosol)
   Genes: NODE_1_1796170_1794761